# Metabolic pathways - Polymorphum gilvum (part 7 of 9)
KEGG pathway pgv01100
Organism: Polymorphum gilvum (Prokaryotes > Bacteria > Alphaproteobacteria > Polymorphum)
Genes are placed on KEGG's reference pathway by orthology. The organism may not use every step.

Further reactions
* (4R)-4-Hydroxy-2-oxoglutarate <=> L-erythro-4-Hydroxyglutamate. D-Aspartate + (4R)-4-Hydroxy-2-oxoglutarate <=> Oxaloacetate + L-erythro-4-Hydroxyglutamate (R05053, EC 2.6.1.21). Catalysed by D-alanine transaminase: SL003B_2300.
* Glyoxylate <=> Glycolate. Glycolate + Acceptor <=> Glyoxylate + Reduced acceptor (R00476, EC 1.1.99.14). Catalysed by glycolate dehydrogenase FAD-linked subunit: SL003B_3477; glycolate dehydrogenase FAD-binding subunit: SL003B_3476; glycolate dehydrogenase iron-sulfur subunit: SL003B_3474.
* L-Serine + Glyoxylate <=> Glycine + Hydroxypyruvate. L-Serine + Pyruvate <=> Hydroxypyruvate + L-Alanine (R00585, EC 2.6.1.51). Catalysed by alanine-glyoxylate transaminase / serine-glyoxylate transaminase / serine-pyruvate transaminase: SL003B_4273.
* Pyridoxine <=> Pyridoxine phosphate. ATP + Pyridoxine <=> ADP + Pyridoxine phosphate (R01909, EC 2.7.1.35). Catalysed by pyridoxine kinase: pdxK (SL003B_0333).
* Glycine <=> L-Threonine. L-Threonine <=> Glycine + Acetaldehyde (R00751, EC 4.1.2.48). Catalysed by threonine aldolase: SL003B_0853.
* Ammonia <=> Hydroxylamine. Ammonia + NAD+ + H2O <=> Hydroxylamine + NADH + H+ (R00143, EC 1.7.99.1). Catalysed by nitrite reductase (NO-forming) / hydroxylamine reductase: nirS.
* Acetate <=> Acetyl adenylate. ATP + Acetate <=> Diphosphate + Acetyl adenylate (R00316, EC 6.2.1.1). Catalysed by acetyl-CoA synthetase: SL003B_0087, SL003B_0169, acs, SL003B_1091, SL003B_3145.
* Acetyl adenylate <=> Acetyl-CoA. Acetyl adenylate + CoA <=> AMP + Acetyl-CoA (R00236, EC 6.2.1.1). Catalysed by acetyl-CoA synthetase: SL003B_0087, SL003B_0169, acs, SL003B_1091, SL003B_3145.
* Acetaldehyde <=> Acetate. Acetaldehyde + NAD+ + H2O <=> Acetate + NADH + H+ (R00710, EC 1.2.1.3). Catalysed by aldehyde dehydrogenase (NAD+): SL003B_3527.
* Acetaldehyde <=> Phosphonoacetaldehyde. Phosphonoacetaldehyde + H2O <=> Acetaldehyde + Orthophosphate (R00747, EC 3.11.1.1). Catalysed by phosphonoacetaldehyde hydrolase: phnX (SL003B_3090).
* Methylphosphonate <=> alpha-D-Ribose 1-methylphosphonate 5-triphosphate. ATP + Methylphosphonate <=> alpha-D-Ribose 1-methylphosphonate 5-triphosphate + Adenine (R10185, EC 2.7.8.37). Catalysed by alpha-D-ribose 1-methylphosphonate 5-triphosphate synthase subunit PhnL: SL003B_0423; alpha-D-ribose 1-methylphosphonate 5-triphosphate synthase subunit PhnI: phnI (SL003B_0426); alpha-D-ribose 1-methylphosphonate 5-triphosphate synthase subunit PhnH: SL003B_0427; alpha-D-ribose 1-methylphosphonate 5-triphosphate synthase subunit PhnG: phnG (SL003B_0428).
* alpha-D-Ribose 1-methylphosphonate 5-triphosphate <=> alpha-D-Ribose 1-methylphosphonate 5-phosphate. alpha-D-Ribose 1-methylphosphonate 5-triphosphate + H2O <=> alpha-D-Ribose 1-methylphosphonate 5-phosphate + Diphosphate (R10186, EC 3.6.1.63). Catalysed by alpha-D-ribose 1-methylphosphonate 5-triphosphate diphosphatase: phnM (SL003B_0421).
* alpha-D-Ribose 1-methylphosphonate 5-phosphate <=> alpha-D-Ribose 1,2-cyclic phosphate 5-phosphate. alpha-D-Ribose 1-methylphosphonate 5-phosphate + S-Adenosyl-L-methionine + Reduced acceptor <=> alpha-D-Ribose 1,2-cyclic phosphate 5-phosphate + Methane + L-Methionine + 5'-Deoxyadenosine + Acceptor (R10204, EC 4.7.1.1). Catalysed by alpha-D-ribose 1-methylphosphonate 5-phosphate C-P lyase: phnJ (SL003B_0425).
* alpha-D-Ribose 1,2-cyclic phosphate 5-phosphate <=> D-Ribose 1,5-bisphosphate. alpha-D-Ribose 1,2-cyclic phosphate 5-phosphate + H2O <=> D-Ribose 1,5-bisphosphate (R10205, EC 3.1.4.55). Catalysed by phosphoribosyl 1,2-cyclic phosphate phosphodiesterase: SL003B_2284.
* D-Ribose 1,5-bisphosphate <=> 5-Phospho-alpha-D-ribose 1-diphosphate. D-Ribose 1,5-bisphosphate + ATP <=> 5-Phospho-alpha-D-ribose 1-diphosphate + ADP (R06836, EC 2.7.4.23). Catalysed by ribose 1,5-bisphosphokinase: SL003B_0420.
* Pyruvate <=> (R)-Lactate. (R)-Lactate + 2 Ferricytochrome c <=> Pyruvate + 2 Ferrocytochrome c + 2 H+ (R00197, EC 1.1.2.4). Catalysed by D-lactate dehydrogenase (cytochrome): SL003B_1366.
* Acetyl phosphate <=> Acetate. Acetyl phosphate + H2O <=> Acetate + Orthophosphate (R00317, EC 3.6.1.7). Catalysed by acylphosphatase: SL003B_1790.
* Pyruvate <=> Acetyl-CoA. Pyruvate + CoA + NAD+ <=> Acetyl-CoA + CO2 + NADH + H+ (R00209, EC 1.2.1.104). Catalysed by pyruvate dehydrogenase E1 component subunit alpha: SL003B_2321; pyruvate dehydrogenase E1 component subunit beta: SL003B_2320; pyruvate dehydrogenase E1 component: SL003B_4089; dihydrolipoyl dehydrogenase: SL003B_2318, SL003B_4229; pyruvate dehydrogenase E2 component (dihydrolipoyllysine-residue acetyltransferase): SL003B_1038, SL003B_1093, pdhB (SL003B_2319).
* Pyruvate <=> L-Cysteine. L-Cysteine + H2O <=> Hydrogen sulfide + Pyruvate + Ammonia (R00782, EC 4.4.1.13). Catalysed by cysteine-S-conjugate beta-lyase: metC.
* L-Cystine <=> Thiocysteine. L-Cystine + H2O <=> Pyruvate + Ammonia + Thiocysteine (R02408, EC 4.4.1.13). Catalysed by cysteine-S-conjugate beta-lyase: metC.
* L-Cysteate <=> 3-Sulfopyruvate. L-Cysteate + 2-Oxoglutarate <=> 3-Sulfopyruvate + L-Glutamate (R02433, EC 2.6.1.1). Catalysed by aspartate aminotransferase: aatA.
* Pyruvate <=> D-Alanine. D-Alanine + 2-Oxoglutarate <=> Pyruvate + D-Glutamate (R01148, EC 2.6.1.21). Catalysed by D-alanine transaminase: SL003B_2300.
* D-Alanine <=> D-Alanyl-D-alanine. ATP + 2 D-Alanine <=> ADP + Orthophosphate + D-Alanyl-D-alanine (R01150, EC 6.3.2.4). Catalysed by D-alanine-D-alanine ligase: ddl (SL003B_1350).
* Pyruvate <=> D-Alanine. D-Amino acid + Pyruvate <=> 2-Oxo acid + D-Alanine (R01344, EC 2.6.1.21). Catalysed by D-alanine transaminase: SL003B_2300.
* Pyruvate <=> Mercaptopyruvate. Mercaptopyruvate + Thioredoxin <=> Hydrogen sulfide + Pyruvate + Thioredoxin disulfide (R03105, EC 2.8.1.2). Catalysed by thiosulfate/3-mercaptopyruvate sulfurtransferase: SL003B_2010, SL003B_2137, SL003B_2824.
* 3-Sulfinylpyruvate <=> 3-Sulfino-L-alanine. 3-Sulfino-L-alanine + 2-Oxoglutarate <=> 3-Sulfinylpyruvate + L-Glutamate (R02619, EC 2.6.1.1). Catalysed by aspartate aminotransferase: aatA.
* L-Cysteine + [Enzyme]-cysteine <=> [Enzyme]-S-sulfanylcysteine. [Enzyme]-cysteine + L-Cysteine <=> [Enzyme]-S-sulfanylcysteine + L-Alanine (R07460, EC 2.8.1.7). Catalysed by cysteine desulfurase: SL003B_2364.
* Mercaptopyruvate <=> L-Cysteine. L-Cysteine + 2-Oxoglutarate <=> Mercaptopyruvate + Glutamate (R00896, EC 2.6.1.1). Catalysed by aspartate aminotransferase: aatA.
* Phosphoenolpyruvate <=> Pyruvate. Nucleoside triphosphate + Pyruvate <=> NDP + Phosphoenolpyruvate (R02320, EC 2.7.1.40). Catalysed by pyruvate kinase: pyk.
* Oxaloacetate <=> L-Aspartate. L-Aspartate + H2O + Oxygen <=> Oxaloacetate + Ammonia + Hydrogen peroxide (R00357, EC 1.4.3.16). Catalysed by L-aspartate oxidase: SL003B_3338.
* Glyoxylate <=> Glycolate. Glycolate + NAD+ <=> Glyoxylate + NADH + H+ (R00717, EC 1.1.1.26). Catalysed by glyoxylate reductase: SL003B_0066.
* 2-Oxoglutarate <=> Succinyl-CoA. 2-Oxoglutarate + CoA + NAD+ <=> Succinyl-CoA + CO2 + NADH + H+ (R08549, EC 1.2.1.105). Catalysed by 2-oxoglutarate dehydrogenase E1 component: sucA; dihydrolipoyl dehydrogenase: SL003B_2318, SL003B_4229; 2-oxoglutarate dehydrogenase E2 component (dihydrolipoamide succinyltransferase): sucB.
* D-Glutamate <=> D-Glutamine. D-Glutamine + H2O <=> D-Glutamate + Ammonia (R01579, EC 3.5.1.2). Catalysed by phosphoribosylformylglycinamidine synthase subunit PurQ / glutaminase: purQ.
* (3S)-Citramalyl-CoA <=> (S)-2-Methylmalate. Succinyl-CoA + (S)-2-Methylmalate <=> Succinate + (3S)-Citramalyl-CoA (R03154, EC 2.8.3.22). Catalysed by itaconate CoA-transferase: SL003B_0528.
* Long-chain acyl-[acyl-carrier protein] <=> 5'-Methylthioadenosine. Acyl-[acyl-carrier protein] + S-Adenosyl-L-methionine <=> Acyl-carrier protein + 5'-Methylthioadenosine + N-Acyl-L-homoserine lactone (R08940, EC 2.3.1.184). Catalysed by acyl homoserine lactone synthase: Conjugation factor synthetase (SL003B_0643), Conjugation factor synthetase (SL003B_0702), SL003B_p0045.
* 5'-Methylthioadenosine <=> 5'-S-Methyl-5'-thioinosine. 5'-Methylthioadenosine + H2O <=> 5'-S-Methyl-5'-thioinosine + Ammonia (R09660, EC 3.5.4.31). Catalysed by 5-methylthioadenosine/S-adenosylhomocysteine deaminase: SL003B_2456, SL003B_2468.
* Succinate semialdehyde <=> 2,4-Dihydroxyhept-2-enedioate. Succinate semialdehyde + Pyruvate <=> 2,4-Dihydroxyhept-2-enedioate (R01647, EC 4.1.2.52). Catalysed by 4-hydroxy-2-oxoheptanedioate aldolase: SL003B_1584.
* 2-Hydroxy-6-oxoocta-2,4,7-trienoate <=> 3-Vinylcatechol. 3-Vinylcatechol + Oxygen <=> 2-Hydroxy-6-oxoocta-2,4,7-trienoate (R05404, EC 1.13.11.2). Catalysed by catechol 2,3-dioxygenase: SL003B_4080, SL003B_4107.
* 2-Methylpropanoyl-CoA <=> 2-Methylprop-2-enoyl-CoA. 2-Methylpropanoyl-CoA + Acceptor <=> 2-Methylprop-2-enoyl-CoA + Reduced acceptor (R02661, EC 1.3.8.5, 1.3.8.7). Catalysed by acyl-CoA dehydrogenase: SL003B_0529, SL003B_1859, SL003B_3921, acd; short-chain 2-methylacyl-CoA dehydrogenase: acdH (SL003B_1080).
* 2-Methylprop-2-enoyl-CoA <=> (S)-3-Hydroxyisobutyryl-CoA. 2-Methylprop-2-enoyl-CoA + H2O <=> (S)-3-Hydroxyisobutyryl-CoA (R04224, EC 4.2.1.17). Catalysed by enoyl-CoA hydratase: SL003B_4332; 3-hydroxyacyl-CoA dehydrogenase / enoyl-CoA hydratase / 3-hydroxybutyryl-CoA epimerase: SL003B_2514, fadB.
* (S)-3-Hydroxyisobutyrate <=> (S)-Methylmalonate semialdehyde. (S)-3-Hydroxyisobutyrate + NAD+ <=> (S)-Methylmalonate semialdehyde + NADH + H+ (R05066, EC 1.1.1.31). Catalysed by 3-hydroxyisobutyrate dehydrogenase: SL003B_1045, SL003B_1912, SL003B_2821, SL003B_3175, SL003B_3735.
* (S)-Methylmalonate semialdehyde <=> Propanoyl-CoA. (S)-Methylmalonate semialdehyde + CoA + NAD+ <=> Propanoyl-CoA + CO2 + NADH + H+ (R00935, EC 1.2.1.27). Catalysed by malonate-semialdehyde dehydrogenase (acetylating) / methylmalonate-semialdehyde dehydrogenase: SL003B_2876.
* (S)-Methylmalonate semialdehyde <=> Methylmalonate. (S)-Methylmalonate semialdehyde + NAD+ + H2O <=> Methylmalonate + NADH + H+ (R03869, EC 1.2.1.3). Catalysed by aldehyde dehydrogenase (NAD+): SL003B_3527.
* (S)-Methylmalonate semialdehyde <=> L-3-Aminoisobutanoate. L-Alanine + (S)-Methylmalonate semialdehyde <=> Pyruvate + L-3-Aminoisobutanoate (R04187, EC 2.6.1.18). Catalysed by beta-alanine--pyruvate transaminase: SL003B_2290.
* (S)-Methylmalonate semialdehyde <=> L-3-Aminoisobutanoate. L-3-Aminoisobutanoate + 2-Oxoglutarate <=> (S)-Methylmalonate semialdehyde + L-Glutamate (R04188, EC 2.6.1.22). Catalysed by 4-aminobutyrate aminotransferase / (S)-3-amino-2-methylpropionate transaminase / 5-aminovalerate transaminase: SL003B_0718.
* 2-Methylpropanoyl-CoA <=> [Dihydrolipoyllysine-residue (2-methylpropanoyl)transferase] S-(2-methylpropanoyl)dihydrolipoyllysine. 2-Methylpropanoyl-CoA + Enzyme N6-(dihydrolipoyl)lysine <=> CoA + [Dihydrolipoyllysine-residue (2-methylpropanoyl)transferase] S-(2-methylpropanoyl)dihydrolipoyllysine (R02662, EC 2.3.1.168). Catalysed by 2-oxoisovalerate dehydrogenase E2 component (dihydrolipoyl transacylase): SL003B_1084.
* Phenylpyruvate <=> 2-Hydroxyphenylacetate. Phenylpyruvate + Oxygen <=> 2-Hydroxyphenylacetate + CO2 (R01372, EC 1.13.11.27). Catalysed by 4-hydroxyphenylpyruvate dioxygenase: SL003B_0756.
* D-Phenylalanine <=> Phenylpyruvate. D-Phenylalanine + 2-Oxoglutarate <=> Phenylpyruvate + D-Glutamate (R01582, EC 2.6.1.21). Catalysed by D-alanine transaminase: SL003B_2300.
* Phenylacetic acid <=> Phenylacetaldehyde. Phenylacetaldehyde + NAD+ + H2O <=> Phenylacetic acid + NADH + H+ (R02536, EC 1.2.1.39). Catalysed by phenylacetaldehyde dehydrogenase: SL003B_3174.
* Benzene-1,2,4-triol <=> 2-Maleylacetate. Benzene-1,2,4-triol + Oxygen <=> 2-Maleylacetate (R03891, EC 1.13.11.37). Catalysed by hydroxyquinol 1,2-dioxygenase: SL003B_1105, SL003B_2470.
* Benzene-1,2,4-triol <=> 3-Hydroxy-cis,cis-muconate. Benzene-1,2,4-triol + Oxygen <=> 3-Hydroxy-cis,cis-muconate (R04061, EC 1.13.11.37). Catalysed by hydroxyquinol 1,2-dioxygenase: SL003B_1105, SL003B_2470.
* 2,5-Dihydroxybenzoate <=> Maleylpyruvate. 2,5-Dihydroxybenzoate + Oxygen <=> Maleylpyruvate (R02656, EC 1.13.11.4). Catalysed by gentisate 1,2-dioxygenase: SL003B_4083, SL003B_4104.
* 3-Fumarylpyruvate <=> Fumarate + Pyruvate. 3-Fumarylpyruvate + H2O <=> Fumarate + Pyruvate (R01085, EC 3.7.1.20). Catalysed by fumarylpyruvate hydrolase: SL003B_3823, SL003B_4091, SL003B_p0023.
* L-Phenylalanine <=> 2-Phenylacetamide. L-Phenylalanine + Oxygen <=> 2-Phenylacetamide + CO2 (R00698, EC 1.11.1.21). Catalysed by catalase-peroxidase: SL003B_1302.
* L-Phenylalanine <=> Phenethylamine. L-Phenylalanine <=> Phenethylamine + CO2 (R00699, EC 4.1.1.28). Catalysed by aromatic-L-amino-acid/L-tryptophan decarboxylase: SL003B_3591.
* 4-Hydroxyphenylacetaldehyde <=> 4-Hydroxyphenylacetate. 4-Hydroxyphenylacetaldehyde + NAD+ + H2O <=> 4-Hydroxyphenylacetate + NADH + H+ (R02695, EC 1.2.1.39). Catalysed by phenylacetaldehyde dehydrogenase: SL003B_3174.
* 4-Hydroxy-3-methoxy-benzaldehyde <=> Vanillate. 4-Hydroxy-3-methoxy-benzaldehyde + NAD+ + H2O <=> Vanillate + NADH + H+ (R05699, EC 1.2.1.67). Catalysed by vanillin dehydrogenase: SL003B_3946, SL003B_3952.
* Ferulate <=> Feruloyl-CoA. Ferulate + CoA + ATP <=> Feruloyl-CoA + Products of ATP breakdown (R05744, EC 6.2.1.34). Catalysed by trans-feruloyl-CoA synthase: SL003B_2870.
* 4-Coumaryl alcohol <=> p-Hydroxyphenyl lignin (R04007, EC 1.11.1.21). Catalysed by catalase-peroxidase: SL003B_1302.
* Coniferyl alcohol <=> Guaiacyl lignin (R02596, EC 1.11.1.21). Catalysed by catalase-peroxidase: SL003B_1302.
* Sinapyl alcohol <=> Syringyl lignin (R03919, EC 1.11.1.21). Catalysed by catalase-peroxidase: SL003B_1302.
* Itaconate <=> Itaconyl-CoA. ATP + Itaconate + CoA <=> ADP + Orthophosphate + Itaconyl-CoA (R02404, EC 6.2.1.5). Catalysed by succinyl-CoA synthetase alpha subunit: SL003B_4232; succinyl-CoA synthetase beta subunit: sucC.
* Itaconate <=> Itaconyl-CoA. Succinyl-CoA + Itaconate <=> Succinate + Itaconyl-CoA (R02407, EC 2.8.3.-). Catalysed by itaconate CoA-transferase: SL003B_0528.
* Glycerone phosphate <=> Methylglyoxal. Glycerone phosphate <=> Methylglyoxal + Orthophosphate (R01016, EC 4.2.3.3). Catalysed by methylglyoxal synthase: mgsA (SL003B_3697).
* GTP <=> GMP. GTP + H2O <=> GMP + Diphosphate (R00426, EC 3.6.1.9). Catalysed by nucleoside triphosphate diphosphatase: mazG.
* GTP <=> Guanosine 3'-diphosphate 5'-triphosphate. ATP + GTP <=> AMP + Guanosine 3'-diphosphate 5'-triphosphate (R00429, EC 2.7.6.5). Catalysed by GTP diphosphokinase / guanosine-3',5'-bis(diphosphate) 3'-diphosphatase: SL003B_1899.
* Guanosine 3'-diphosphate 5'-triphosphate <=> Guanosine 3',5'-bis(diphosphate). Guanosine 3'-diphosphate 5'-triphosphate + H2O <=> Guanosine 3',5'-bis(diphosphate) + Orthophosphate (R03409, EC 3.6.1.11, 3.6.1.40). Catalysed by exopolyphosphatase / guanosine-5'-triphosphate,3'-diphosphate pyrophosphatase: SL003B_2379, SL003B_2436.
* Guanosine 3',5'-bis(diphosphate) <=> GDP. Guanosine 3',5'-bis(diphosphate) + H2O <=> GDP + Diphosphate (R00336, EC 3.1.7.2). Catalysed by GTP diphosphokinase / guanosine-3',5'-bis(diphosphate) 3'-diphosphatase: SL003B_1899.
* GDP <=> GTP. GTP + Pyruvate <=> GDP + Phosphoenolpyruvate (R00430, EC 2.7.1.40). Catalysed by pyruvate kinase: pyk.
* GTP <=> 3',5'-Cyclic GMP. GTP <=> 3',5'-Cyclic GMP + Diphosphate (R00434, EC 4.6.1.1). Catalysed by adenylate cyclase: SL003B_0456, SL003B_0774, SL003B_1816, SL003B_1973, SL003B_2678, SL003B_2891, SL003B_3565.
* Guanine <=> GMP. GMP + Diphosphate <=> Guanine + 5-Phospho-alpha-D-ribose 1-diphosphate (R01229, EC 2.4.2.22, 2.4.2.8). Catalysed by hypoxanthine phosphoribosyltransferase: SL003B_0128; xanthine phosphoribosyltransferase: SL003B_1622.
* Xanthine <=> Xanthosine 5'-phosphate. Xanthosine 5'-phosphate + Diphosphate <=> Xanthine + 5-Phospho-alpha-D-ribose 1-diphosphate (R02142, EC 2.4.2.22, 2.4.2.8). Catalysed by hypoxanthine phosphoribosyltransferase: SL003B_0128; xanthine phosphoribosyltransferase: SL003B_1622.
* Xanthosine 5'-phosphate <=> Xanthosine. Xanthosine 5'-phosphate + H2O <=> Xanthosine + Orthophosphate (R02719, EC 3.1.3.5). Catalysed by 5'/3'-nucleotidase: surE; 5'-nucleotidase / UDP-sugar diphosphatase: SL003B_3098.
* Xanthosine <=> Xanthine. Xanthosine + Orthophosphate <=> Xanthine + alpha-D-Ribose 1-phosphate (R02297, EC 2.4.2.1). Catalysed by purine-nucleoside phosphorylase: SL003B_3687.
* dGTP <=> dGMP. dGTP + H2O <=> dGMP + Diphosphate (R01855, EC 3.6.1.-). Catalysed by XTP/dITP diphosphohydrolase: SL003B_0024.
* dGTP <=> Deoxyguanosine. dGTP + H2O <=> Deoxyguanosine + Triphosphate (R01856, EC 3.1.5.1). Catalysed by dGTPase: SL003B_2347.
* Deoxyguanosine <=> dGMP. dGMP + H2O <=> Deoxyguanosine + Orthophosphate (R01968, EC 3.1.3.5, 3.1.3.89). Catalysed by 5'/3'-nucleotidase: surE; 5'-nucleotidase: SL003B_3332; 5'-nucleotidase / UDP-sugar diphosphatase: SL003B_3098.
* Deoxyguanosine <=> Guanine. Deoxyguanosine + Orthophosphate <=> Guanine + 2-Deoxy-D-ribose 1-phosphate (R01969, EC 2.4.2.1). Catalysed by purine-nucleoside phosphorylase: SL003B_3687.
* Dihydrofolate <=> Folate. Dihydrofolate + NAD+ <=> Folate + NADH + H+ (R02235, EC 1.5.1.3). Catalysed by dihydrofolate reductase: SL003B_1377.
* Folate <=> Tetrahydrofolate. Tetrahydrofolate + 2 NAD+ <=> Folate + 2 NADH + 2 H+ (R00937, EC 1.5.1.3). Catalysed by dihydrofolate reductase: SL003B_1377.
* Tetrahydrofolate <=> 10-Formyltetrahydrofolate. 10-Formyltetrahydrofolate + H2O <=> Formate + Tetrahydrofolate (R00944, EC 3.5.1.10). Catalysed by formyltetrahydrofolate deformylase: SL003B_0590.
* Folinic acid <=> 5,10-Methenyltetrahydrofolate. ATP + Folinic acid + H+ <=> ADP + Orthophosphate + 5,10-Methenyltetrahydrofolate (R02301, EC 6.3.3.2). Catalysed by 5-formyltetrahydrofolate cyclo-ligase: SL003B_0912, SL003B_1960, SL003B_4141.
* Tetrahydrofolate <=> 10-Formyltetrahydrofolate. L-Methionyl-tRNA + 10-Formyltetrahydrofolate <=> Tetrahydrofolate + N-Formylmethionyl-tRNA (R03940, EC 2.1.2.9). Catalysed by methionyl-tRNA formyltransferase: fmt (SL003B_3651).
* Tetrahydrofolate <=> 5,10-Methenyltetrahydrofolate. 5'-Phosphoribosylglycinamide + 5,10-Methenyltetrahydrofolate + H2O <=> 5'-Phosphoribosyl-N-formylglycinamide + Tetrahydrofolate (R04326, EC 2.1.2.2). Catalysed by phosphoribosylglycinamide formyltransferase 1: purN.
* Folate <=> Tetrahydrofolate. Tetrahydrofolate + 2 NADP+ <=> Folate + 2 NADPH + 2 H+ (R00940, EC 1.5.1.3). Catalysed by dihydrofolate reductase: SL003B_1377.
* Dihydrofolate <=> Folate. Dihydrofolate + NADP+ <=> Folate + NADPH + H+ (R02236, EC 1.5.1.3). Catalysed by dihydrofolate reductase: SL003B_1377.
* L-Methionine <=> Methanethiol. O-Acetyl-L-homoserine + Methanethiol <=> L-Methionine + Acetate (R00651, EC 2.5.1.49). Catalysed by O-acetylhomoserine (thiol)-lyase: SL003B_1941.
* Thiosulfate <=> Sulfite. Thiosulfate + Cyanide ion <=> Sulfite + Thiocyanate (R01931, EC 2.8.1.1). Catalysed by thiosulfate/3-mercaptopyruvate sulfurtransferase: SL003B_2010, SL003B_2137, SL003B_2824.
* AMP <=> Adenine. AMP + H2O <=> Adenine + D-Ribose 5-phosphate (R00182, EC 3.2.2.4). Catalysed by AMP nucleosidase: SL003B_3370.
* Adenosine <=> Adenine. Adenosine + Orthophosphate <=> Adenine + alpha-D-Ribose 1-phosphate (R01561, EC 2.4.2.1). Catalysed by purine-nucleoside phosphorylase: SL003B_3687; purine-nucleoside/S-methyl-5'-thioadenosine phosphorylase / adenosine deaminase: SL003B_1194.
* AMP <=> Adenine. AMP + Diphosphate <=> Adenine + 5-Phospho-alpha-D-ribose 1-diphosphate (R00190, EC 2.4.2.7). Catalysed by adenine phosphoribosyltransferase: apt (SL003B_1176).
* ATP <=> AMP. ATP + H2O <=> AMP + Diphosphate (R00087, EC 3.6.1.9). Catalysed by nucleoside triphosphate diphosphatase: mazG.
* ATP <=> 3',5'-Cyclic AMP. ATP <=> 3',5'-Cyclic AMP + Diphosphate (R00089, EC 4.6.1.1). Catalysed by adenylate cyclase: SL003B_0456, SL003B_0774, SL003B_1816, SL003B_1973, SL003B_2678, SL003B_2891, SL003B_3565.
* 3',5'-Cyclic AMP <=> AMP. 3',5'-Cyclic AMP + H2O <=> AMP (R00191, EC 3.1.4.53). Catalysed by 3',5'-cyclic-AMP phosphodiesterase: cpdA (SL003B_1998), SL003B_2175, SL003B_2426.
* dATP <=> dADP. dATP + Pyruvate <=> dADP + Phosphoenolpyruvate (R01138, EC 2.7.1.40). Catalysed by pyruvate kinase: pyk.
* dADP <=> dAMP. ATP + dAMP <=> ADP + dADP (R01547, EC 2.7.4.3). Catalysed by adenylate kinase: SL003B_1760.
* dAMP <=> Deoxyadenosine. dAMP + H2O <=> Deoxyadenosine + Orthophosphate (R02088, EC 3.1.3.5, 3.1.3.89). Catalysed by 5'/3'-nucleotidase: surE; 5'-nucleotidase: SL003B_3332; 5'-nucleotidase / UDP-sugar diphosphatase: SL003B_3098.
* Deoxyadenosine <=> Deoxyinosine. Deoxyadenosine + H2O <=> Deoxyinosine + Ammonia (R02556, EC 3.5.4.4). Catalysed by adenosine deaminase: SL003B_3682.
* Deoxyadenosine <=> Adenine. Deoxyadenosine + Orthophosphate <=> Adenine + 2-Deoxy-D-ribose 1-phosphate (R02557, EC 2.4.2.1). Catalysed by purine-nucleoside phosphorylase: SL003B_3687.
* Methanesulfonic acid <=> Sulfite. Methanesulfonic acid + Reduced FMN + Oxygen <=> FMN + Sulfite + H2O + Formaldehyde (R10206, EC 1.14.14.34, 1.14.14.5). Catalysed by FMN reductase: NADH-dependent FMN reductase (SL003B_1415).
* Cob(I)yrinate a,c diamide <=> Adenosyl cobyrinate a,c diamide. Cob(I)yrinate a,c diamide + ATP <=> Adenosyl cobyrinate a,c diamide + Triphosphate (R05220, EC 2.5.1.17). Catalysed by cob(I)alamin adenosyltransferase: SL003B_0114; cob(I)alamin adenosyltransferase: cobO.
* 1-(5'-Phosphoribosyl)-5-amino-4-imidazolecarboxamide <=> 5-Amino-4-imidazolecarboxyamide. 1-(5'-Phosphoribosyl)-5-amino-4-imidazolecarboxamide + Diphosphate <=> 5-Amino-4-imidazolecarboxyamide + 5-Phospho-alpha-D-ribose 1-diphosphate (R04378, EC 2.4.2.7). Catalysed by adenine phosphoribosyltransferase: apt.
* Hypoxanthine <=> Adenine. Adenine + H2O <=> Hypoxanthine + Ammonia (R01244, EC 3.5.4.2). Catalysed by adenine deaminase: SL003B_1458.
* Hypoxanthine <=> Deoxyinosine. Deoxyinosine + Orthophosphate <=> Hypoxanthine + 2-Deoxy-D-ribose 1-phosphate (R02748, EC 2.4.2.1). Catalysed by purine-nucleoside phosphorylase: SL003B_3687.
* IMP <=> Hypoxanthine. IMP + Diphosphate <=> Hypoxanthine + 5-Phospho-alpha-D-ribose 1-diphosphate (R01132, EC 2.4.2.8). Catalysed by hypoxanthine phosphoribosyltransferase: SL003B_0128.
* Dimethylallyl diphosphate <=> tRNA containing 6-isopentenyladenosine. Dimethylallyl diphosphate + tRNA adenine <=> Diphosphate + tRNA containing 6-isopentenyladenosine (R01122, EC 2.5.1.75). Catalysed by tRNA dimethylallyltransferase: miaA (SL003B_1385).
* 3-Methyl-2-oxobutanoic acid <=> [Dihydrolipoyllysine-residue (2-methylpropanoyl)transferase] S-(2-methylpropanoyl)dihydrolipoyllysine. 3-Methyl-2-oxobutanoic acid + Enzyme N6-(lipoyl)lysine <=> [Dihydrolipoyllysine-residue (2-methylpropanoyl)transferase] S-(2-methylpropanoyl)dihydrolipoyllysine + CO2 (R01701, EC 1.2.4.4). Catalysed by 2-oxoisovalerate dehydrogenase E1 component subunit alpha: SL003B_1082; 2-oxoisovalerate dehydrogenase E1 component subunit beta: SL003B_1083; 2-oxoisovalerate dehydrogenase E1 component: SL003B_1092.
* 2-Oxobutanoate <=> 2-(alpha-Hydroxypropyl)thiamine diphosphate. 2-Oxobutanoate + Thiamin diphosphate <=> 2-(alpha-Hydroxypropyl)thiamine diphosphate + CO2 (R10996, EC 1.2.4.4). Catalysed by 2-oxoisovalerate dehydrogenase E1 component subunit alpha: SL003B_1082; 2-oxoisovalerate dehydrogenase E1 component subunit beta: SL003B_1083; 2-oxoisovalerate dehydrogenase E1 component: SL003B_1092.
* 2-(alpha-Hydroxypropyl)thiamine diphosphate <=> Enzyme N6-(S-propyldihydrolipoyl)lysine. 2-(alpha-Hydroxypropyl)thiamine diphosphate + Enzyme N6-(lipoyl)lysine <=> Enzyme N6-(S-propyldihydrolipoyl)lysine + Thiamin diphosphate (R10997, EC 1.2.4.4). Catalysed by 2-oxoisovalerate dehydrogenase E1 component subunit alpha: SL003B_1082; 2-oxoisovalerate dehydrogenase E1 component subunit beta: SL003B_1083; 2-oxoisovalerate dehydrogenase E1 component: SL003B_1092.
* (S)-3-Methyl-2-oxopentanoic acid <=> [Dihydrolipoyllysine-residue (2-methylpropanoyl)transferase] S-(2-methylbutanoyl)dihydrolipoyllysine. (S)-3-Methyl-2-oxopentanoic acid + Enzyme N6-(lipoyl)lysine <=> [Dihydrolipoyllysine-residue (2-methylpropanoyl)transferase] S-(2-methylbutanoyl)dihydrolipoyllysine + CO2 (R04225, EC 1.2.4.4). Catalysed by 2-oxoisovalerate dehydrogenase E1 component subunit alpha: SL003B_1082; 2-oxoisovalerate dehydrogenase E1 component subunit beta: SL003B_1083; 2-oxoisovalerate dehydrogenase E1 component: SL003B_1092.
* (S)-2-Methylbutanoyl-CoA <=> [Dihydrolipoyllysine-residue (2-methylpropanoyl)transferase] S-(2-methylbutanoyl)dihydrolipoyllysine. (S)-2-Methylbutanoyl-CoA + Enzyme N6-(dihydrolipoyl)lysine <=> CoA + [Dihydrolipoyllysine-residue (2-methylpropanoyl)transferase] S-(2-methylbutanoyl)dihydrolipoyllysine (R03174, EC 2.3.1.168). Catalysed by 2-oxoisovalerate dehydrogenase E2 component (dihydrolipoyl transacylase): SL003B_1084.
* alpha-D-Glucose <=> D-Fructose (R00878, EC 5.3.1.5). Catalysed by xylose isomerase: SL003B_0752.
* D-Fructose <=> D-Fructose 6-phosphate. ATP + D-Fructose <=> ADP + D-Fructose 6-phosphate (R00760, EC 2.7.1.4). Catalysed by fructokinase: SL003B_2652.
* D-Fructose 1-phosphate <=> Glycerone phosphate. D-Fructose 1-phosphate <=> Glycerone phosphate + D-Glyceraldehyde (R02568, EC 4.1.2.13). Catalysed by fructose-bisphosphate aldolase, class II: SL003B_0904, SL003B_0989.
* D-Mannose <=> D-Mannose 6-phosphate. Protein N(pi)-phospho-L-histidine + D-Mannose <=> Protein histidine + D-Mannose 6-phosphate (R02630, EC 2.7.1.191). Catalysed by mannose PTS system EIIA component: SL003B_4203.
* alpha-D-Glucose <=> beta-D-Glucose (R01602, EC 5.1.3.3). Catalysed by aldose 1-epimerase: SL003B_3675.
* beta-D-Glucose <=> beta-D-Glucose 6-phosphate. ATP + beta-D-Glucose <=> ADP + beta-D-Glucose 6-phosphate (R01600, EC 2.7.1.2). Catalysed by glucokinase: glk.
* CTP <=> CMP. CTP + H2O <=> CMP + Diphosphate (R00515, EC 3.6.1.9, 3.6.1.-). Catalysed by nucleoside triphosphate diphosphatase: mazG; nucleoside triphosphate pyrophosphatase: SL003B_0070, SL003B_3100.
* CMP <=> Cytidine. CMP + H2O <=> Cytidine + Orthophosphate (R00511, EC 3.1.3.5). Catalysed by 5'/3'-nucleotidase: surE; 5'-nucleotidase / UDP-sugar diphosphatase: SL003B_3098.
* Cytidine <=> Uridine. Cytidine + H2O <=> Uridine + Ammonia (R01878, EC 3.5.4.5). Catalysed by cytidine deaminase: SL003B_3688.
* Uracil <=> Cytosine. Cytosine + H2O <=> Uracil + Ammonia (R00974, EC 3.5.4.1). Catalysed by cytosine/creatinine deaminase: SL003B_0794, SL003B_2461.
* Uracil <=> Pseudouridine 5'-phosphate. Uracil + D-Ribose 5-phosphate <=> Pseudouridine 5'-phosphate + H2O (R01055, EC 4.2.1.70). Catalysed by pseudouridylate synthase: SL003B_1558.
* CDP <=> CMP. ATP + CMP <=> ADP + CDP (R00512, EC 2.7.4.25). Catalysed by CMP/dCMP kinase: cmk (SL003B_4185).
* dCTP <=> dUTP. dCTP + H2O <=> dUTP + Ammonia (R02325, EC 3.5.4.13). Catalysed by dCTP deaminase: dcd (SL003B_3254).
* dUDP <=> dUMP. ATP + dUMP <=> ADP + dUDP (R02098, EC 2.7.4.9). Catalysed by dTMP kinase: tmk.
* (S)-5-Amino-3-oxohexanoic acid <=> L-3-Aminobutyryl-CoA. (S)-5-Amino-3-oxohexanoic acid + Acetyl-CoA <=> L-3-Aminobutyryl-CoA + Acetoacetate (R10564, EC 2.3.1.247). Catalysed by 3-keto-5-aminohexanoate cleavage enzyme: SL003B_0591.
* D-Lysine <=> 6-Amino-2-oxohexanoate. D-Lysine + 2-Oxo acid <=> 6-Amino-2-oxohexanoate + D-Amino acid (R02851, EC 2.6.1.21). Catalysed by D-alanine transaminase: SL003B_2300.
* L-Serine <=> Dehydroalanine. L-Serine <=> Dehydroalanine + H2O (R00590, EC 4.3.1.17). Catalysed by L-serine dehydratase: SL003B_3586.
* L-Serine <=> 5,10-Methylenetetrahydromethanopterin. L-Serine + 5,6,7,8-Tetrahydromethanopterin <=> 5,10-Methylenetetrahydromethanopterin + Glycine + H2O (R09099, EC 2.1.2.1). Catalysed by glycine hydroxymethyltransferase: glyA-3, glyA.
* N-Acetyl-D-glucosamine <=> N-Acetyl-alpha-D-glucosamine 1-phosphate. N-Acetyl-D-glucosamine + ATP <=> N-Acetyl-alpha-D-glucosamine 1-phosphate + ADP (R08968, EC 2.7.1.162, 2.7.1.-). Catalysed by N-acetylmuramate 1-kinase: SL003B_4199.
* Chitobiose <=> N-Acetyl-D-glucosamine. Chitobiose + H2O <=> 2 N-Acetyl-D-glucosamine (R00022, EC 3.2.1.52). Catalysed by beta-N-acetylhexosaminidase: SL003B_2191.
* Uroporphyrinogen I <=> Coproporphyrinogen I. Uroporphyrinogen I <=> Coproporphyrinogen I + 4 CO2 (R04972, EC 4.1.1.37). Catalysed by uroporphyrinogen decarboxylase: hemE.
* Heme <=> Heme O. Heme + H2O + trans,trans-Farnesyl diphosphate <=> Heme O + Diphosphate (R07411, EC 2.5.1.141). Catalysed by heme o synthase: SL003B_3396.
* Heme O <=> Heme A. Heme O + H2O + 2 Acceptor <=> Heme A + 2 Reduced acceptor (R07412, EC 1.17.99.9). Catalysed by heme a synthase: SL003B_1940.
